ZS_bin_21_pep (JianfengLiu1/Biohydrogen_GEMs_iMeta): Fructose and mannose metabolism
Organism: an organism or community that the file does not name
3 reactions and 2 genes.
The model file names no subsystems; reactions are grouped by the subsystem or pathway that their identifiers have in BiGG, VMH, KEGG or MetaCyc, so a group may be only a fragment of its pathway.

1. CD6P
   CTP + D-Fructose 6-phosphate => CDP + D-Fructose 1,6-bisphosphate + H+  (cytosol)
   Genes: ZS_bin_21_GM000080 or ZS_bin_21_GM000561

2. ID6P
   D-Fructose 6-phosphate + ITP => D-Fructose 1,6-bisphosphate + H+ + IDP  (cytosol)
   Genes: ZS_bin_21_GM000080 or ZS_bin_21_GM000561

3. UTP:D-fructose-6-phosphate 1-phosphotransferase EC:2.7.1.11
   D-Fructose 6-phosphate + UTP => D-Fructose 1,6-bisphosphate + H+ + UDP  (cytosol)
   Genes: ZS_bin_21_GM000080 or ZS_bin_21_GM000561